Phosphatidylethanolamine Biosynthesis PE(20:1(11Z)/20:1(11Z)) (SMP0087779, PW088798)

Organism: Rattus norvegicus
Category: Metabolic

Summary:
Phosphatidylethanolamines (PE) are a class of phospholipids that incorporate a phosphoric acid headgroup into a diacylglycerol backbone. They are the second most abundant phospholipid in eukaryotic cell membranes, and contrary to phosphatidylcholine, it is concentrated with phosphatidylserine in the cell membrane's inner leaflet. In the visualization, all enzymes that are dark green in colour are membrane-localized. The first pathway synthesizes phosphatidylethanolamine from ethanolamine via the Kennedy pathway. First, the cytosol-localized enzyme choline/ethanolamine kinase catalyzes the conversion of choline into phosphocholine. Second, choline-phosphate cytidylyltransferase, localized to the endoplasmic reticulum membrane, catalyzes the conversion of phosphocholine to CDP-choline. Last, choline/ethanolaminephosphotransferase catalyzes phosphatidylcholine biosynthesis from CDP-choline. It requires either magnesium or manganese ions as cofactors. Phosphatidylethanolamine is also synthesized from phosphatidylserine at the mitochondrial inner membrane by phosphatidylserine decarboxylase. Phosphatidylserine, itself, is synthesized using a base-exchange reaction with phosphatidylcholine. This reaction is catalyzed by phosphatidylserine synthase which is located in the endoplasmic reticulum membrane.

Reactions:
1. PC(20:1(11Z)/20:1(11Z)) + L-Serine => Choline + PS(20:1(11Z)/20:1(11Z)); enzyme: Phosphatidylserine synthase 1 (Ptdss1); EC 2.7.8.-
2. Transport: PS(20:1(11Z)/20:1(11Z)) [Endoplasmic Reticulum Membrane] => PS(20:1(11Z)/20:1(11Z)) [Mitochondrial Inner Membrane]
3. PS(20:1(11Z)/20:1(11Z)) => PE(20:1(11Z)/20:1(11Z)) + Carbon dioxide; enzyme: Phosphatidylserine decarboxylase proenzyme, mitochondrial (Pisd)
4. Transport: PE(20:1(11Z)/20:1(11Z)) [Endoplasmic Reticulum Membrane] => PE(20:1(11Z)/20:1(11Z)) [Mitochondrial Inner Membrane]
5. Ethanolamine + Adenosine triphosphate => Adenosine diphosphate + Hydrogen Ion + O-Phosphoethanolamine; enzyme: Choline/ethanolamine kinase (Chka); EC 2.7.1.82
6. Cytidine triphosphate + O-Phosphoethanolamine => CDP-Ethanolamine + Pyrophosphate; enzyme: Ethanolamine-phosphate cytidylyltransferase (Pcyt2); EC 2.7.7.14
7. CDP-Ethanolamine + DG(20:1(11Z)/20:1(11Z)/0:0) => Cytidine monophosphate + PE(20:1(11Z)/20:1(11Z)); enzyme: Cholinephosphotransferase 1 (Chpt1)

Linked pathways:
Phosphatidylcholine Biosynthesis via PC(20:1(11Z)/20:1(11Z))

Proteins:
Phosphatidylserine decarboxylase proenzyme, mitochondrial (Pisd, D3ZAW2); Phosphatidylserine synthase 1 (Ptdss1, Q5PQL5); Ethanolamine-phosphate cytidylyltransferase (Pcyt2, O88637); Choline kinase alpha (Chka, Q01134); Cholinephosphotransferase 1 (Chpt1, Q66H21)

Metabolites:
Adenosine diphosphate; Adenosine triphosphate; CDP-Ethanolamine; Carbon dioxide; Choline; Cytidine monophosphate; Cytidine triphosphate; DG(20:1(11Z)/20:1(11Z)/0:0); Ethanolamine; Hydrogen Ion; L-Serine; O-Phosphoethanolamine; PC(20:1(11Z)/20:1(11Z)); PE(20:1(11Z)/20:1(11Z)); PS(20:1(11Z)/20:1(11Z)); Pyrophosphate